Terpenoid backbone biosynthesis in Alistipes finegoldii (strain DSM 17242 / JCM 16770 / AHN 2437 / CCUG 46020 / CIP 107999)
Subsystem of Path2Models BMID000000142574, a genome-scale metabolic model of Alistipes finegoldii (strain DSM 17242 / JCM 16770 / AHN 2437 / CCUG 46020 / CIP 107999). It holds 15 reactions and 10 genes.
The model assigns no subsystems; reactions are grouped by the KEGG pathway of their KEGG reaction, so a group may be only a fragment of its pathway. Arrows are two-way because the pipeline did not curate directions.

1. 1-Deoxy-D-xylulose-5-phosphate pyruvate-lyase (carboxylating), EC 2.2.1.7
   H(+) + pyruvate + D-glyceraldehyde 3-phosphate <=> CO(2) + 1-deoxy-D-xylulose 5-phosphate(2-)  (intracellular)
   Genes: Alfi_1230

2. 1-Deoxy-D-xylulose-5-phosphate isomeroreductase, EC 1.1.1.267
   H(+) + NADPH + 1-deoxy-D-xylulose 5-phosphate(2-) <=> 2-C-methyl-D-erythritol 4-phosphate(2-) + NADP(+)  (intracellular)
   Genes: Alfi_2864

3. CTP: 2-C-Methyl-D-erythritol 4-phosphate cytidylyltransferase, EC 2.7.7.60
   H(+) + diphosphate(3-) + 4-CDP-2-C-methyl-D-erythritol(2-) <=> H(+) + 2-C-methyl-D-erythritol 4-phosphate(2-) + CTP(3-)  (intracellular)
   Genes: Alfi_2487

4. dimethyallyl diphosphate:NADP+ oxidoreductase, EC 1.17.1.2
   Dimethylallyl diphosphate + H2O + NADP(+) <=> H(+) + NADPH + 1-hydroxy-2-methyl-2-(E)-butenyl 4-diphosphate  (intracellular)
   Genes: Alfi_1331

5. (E)-4-hydroxy-3-methylbut-2-en-1-yl-diphosphate:oxidized ferredoxin oxidoreductase (hydrating), EC 1.17.7.1
   H(+) + 2-C-methyl-D-erythritol 2,4-cyclic diphosphate(2-) + 2 reduced ferredoxin <=> 2 oxidized ferredoxin + H2O + 1-hydroxy-2-methyl-2-(E)-butenyl 4-diphosphate  (intracellular)
   Genes: Alfi_1263

6. R08210, EC 1.17.1.2
   Dimethylallyl diphosphate + H2O + NAD(+) <=> H(+) + NADH(2-) + 1-hydroxy-2-methyl-2-(E)-butenyl 4-diphosphate  (intracellular)
   Genes: Alfi_1331

7. isopentenyl-diphosphate:NAD(P)+ oxidoreductase, EC 1.17.1.2
   H2O + NADP(+) + Isopentenyl diphosphate <=> H(+) + NADPH + 1-hydroxy-2-methyl-2-(E)-butenyl 4-diphosphate  (intracellular)
   Genes: Alfi_1331

8. isopentenyl-diphosphate:NAD+ oxidoreductase, EC 1.17.1.2
   H2O + NAD(+) + Isopentenyl diphosphate <=> H(+) + NADH(2-) + 1-hydroxy-2-methyl-2-(E)-butenyl 4-diphosphate  (intracellular)
   Genes: Alfi_1331

9. ATP:4-(Cytidine 5'-diphospho)-2-C-methyl-D-erythritol 2-phosphotransferase, EC 2.7.1.148
   H(+) + 4-CDP-2-C-methyl-D-erythritol 2-phosphate + ADP <=> 4-CDP-2-C-methyl-D-erythritol(2-) + ATP  (intracellular)
   Genes: Alfi_2503

10. 2-Phospho-4-(cytidine 5'-diphospho)-2-C-methyl-D-erythritol CMP-lyase (cyclizing), EC 4.6.1.12
   4-CDP-2-C-methyl-D-erythritol 2-phosphate <=> 2-C-methyl-D-erythritol 2,4-cyclic diphosphate(2-) + CMP  (intracellular)
   Genes: Alfi_2797

11. GPPSYN-RXN, EC 2.5.1.1, 2.5.1.10, 2.5.1.29
   Dimethylallyl diphosphate + Isopentenyl diphosphate <=> Geranyl diphosphate + diphosphate(3-)  (intracellular)
   Genes: Alfi_1269

12. Geranyl-diphosphate:isopentenyl-diphosphate geranyltrans-transferase, EC 2.5.1.1, 2.5.1.10, 2.5.1.29
   Geranyl diphosphate + Isopentenyl diphosphate <=> diphosphate(3-) + Farnesyl diphosphate  (intracellular)
   Genes: Alfi_1269

13. (2E,6E)-farnesyl-diphosphate:isopentenyl-diphosphate cistransferase (adding 8 isopentenyl units), EC 2.5.1.31
   Farnesyl diphosphate + 8 Isopentenyl diphosphate <=> 8 diphosphate(3-) + Undecaprenyl diphosphate  (intracellular)
   Genes: Alfi_1964

14. trans,trans-Farnesyl-diphosphate:isopentenyl-diphosphate farnesyltranstransferase, EC 2.5.1.29
   Farnesyl diphosphate + Isopentenyl diphosphate <=> diphosphate(3-) + Geranylgeranyl diphosphate  (intracellular)
   Genes: Alfi_1269

15. (2E,6E)-farnesyl-diphosphate:isopentenyl-diphosphate farnesyltranstransferase (adding 5 isopentenyl units), EC 2.5.1.90
   Farnesyl diphosphate + 5 Isopentenyl diphosphate <=> 5 diphosphate(3-) + all-trans-Octaprenyl diphosphate  (intracellular)
   Genes: Alfi_1655

Genes: Alfi_1230, Alfi_2864, Alfi_2487, Alfi_2503, Alfi_2797, Alfi_1263, Alfi_1331, Alfi_1269, Alfi_1964, Alfi_1655